MetaCyc:methylerythritol phosphate pathway II in an organism or community that the file does not name
Subsystem of Model Exported from COBRA Toolbox (emilpaulitz/PCM), a genome-scale metabolic model of an organism or community that the file does not name. It holds 15 reactions and 9 genes.

1. CDP-ME_kinase, EC 2.7.1.148
   Adenosine 5-triphosphate + 4-Cytidine_5-diphospho-2-C-methyl-D-erythritol + 0.487235 prot_G00489 -> Adenosine 5-diphosphate + H+, proton + 2-Phospho-4-cytidine_5-diphospho-2-C-methyl-D-erythritol  (chloroplast)
   Genes: ATAre_6_2G26050
   Rhea 18437, 18438; KEGG R05634; MetaNetX MNXR153163

2. 1-deoxy-D-xylulose-5-phosphate_isomeroreductase (reversible), EC 1.1.1.267
   Nicotinamide adenine dinucleotide phosphate - reduced + H+, proton + 1-Deoxy-D-xylulose_5-phosphate + 2.72885 prot_G01423 -> Nicotinamide adenine dinucleotide phosphate + 2-C-Methyl-D-erythritol_4-phosphate  (chloroplast)
   Genes: ATAre_6_5G60790
   Rhea 13717, 13718; KEGG R05688; MetaNetX MNXR153413

3. 1-deoxy-D-xylulose-5-phosphate_isomeroreductase, EC 1.1.1.267
   Nicotinamide adenine dinucleotide phosphate + 2-C-Methyl-D-erythritol_4-phosphate + 2.72885 prot_G01423 -> Nicotinamide adenine dinucleotide phosphate - reduced + H+, proton + 1-Deoxy-D-xylulose_5-phosphate  (chloroplast)
   Genes: ATAre_6_5G60790
   Rhea 13717, 13718; KEGG R05688; MetaNetX MNXR153413

4. 1-deoxy-D-xylulose-5-phosphate_synthase, EC 2.2.1.7
   Pyruvate + H+, proton + Glyceraldehyde 3-phosphate + 31.685 prot_G00925 -> 1-Deoxy-D-xylulose_5-phosphate + CO2, carbon dioxide  (chloroplast)
   Genes: ATAre_6_3G30640
   Rhea 12605, 12606; KEGG R05636; MetaNetX MNXR153417

5. 1-deoxy-D-xylulose-5-phosphate_synthase, EC 2.2.1.7
   Pyruvate + H+, proton + Glyceraldehyde 3-phosphate + 33.4733 prot_G01171 -> 1-Deoxy-D-xylulose_5-phosphate + CO2, carbon dioxide  (chloroplast)
   Genes: ATAre_6_4G22930
   Rhea 12605, 12606; KEGG R05636; MetaNetX MNXR153417

6. (E)-4-hydroxy-3-methylbut-2-enyl-diphosphate synthase, EC 1.17.7.1
   H+, proton + 2 Reduced ferredoxin + 2-C-Methyl-D-erythritol 2 4-cyclodiphosphate + 0.44804 prot_standard -> H2O, water + 2 Oxidized ferredoxin + [PR0101] 1-Hydroxy-2-methyl-2-butenyl_4-diphosphate  (chloroplast)
   KEGG R08689; MetaNetX MNXR196167

7. isopentenyl-diphosphate:ferredoxin oxidoreductase, EC 1.17.7.4
   2 H+, proton + 2 Reduced ferredoxin + [PR0101] 1-Hydroxy-2-methyl-2-butenyl_4-diphosphate + 3.32575 prot_G01028 -> H2O, water + [PR0101] Isopentenyl_diphosphate + 2 Oxidized ferredoxin  (chloroplast)
   Genes: ATAre_6_4G41540
   KEGG R05884; MetaNetX MNXR109914

8. isopentenyl-diphosphate Delta3-Delta2-isomerase, EC 5.3.3.2
   [PR0101] Isopentenyl_diphosphate + 0.000255333 prot_G00821 -> Dimethylallyl_diphosphate  (chloroplast)
   Genes: ATAre_6_3G11840
   Rhea 23284, 23285; KEGG R01123; MetaNetX MNXR100796

9. isopentenyl-diphosphate Delta3-Delta2-isomerase (reversible), EC 5.3.3.2
   Dimethylallyl_diphosphate + 0.000255333 prot_G00821 -> [PR0101] Isopentenyl_diphosphate  (chloroplast)
   Genes: ATAre_6_3G11840
   Rhea 23284, 23285; KEGG R01123; MetaNetX MNXR100796

10. isopentenyl-diphosphate Delta3-Delta2-isomerase, EC 5.3.3.2
   [PR0101] Isopentenyl_diphosphate + 0.000259457 prot_G01342 -> Dimethylallyl_diphosphate  (chloroplast)
   Genes: ATAre_6_5G24100
   Rhea 23284, 23285; KEGG R01123; MetaNetX MNXR100796

11. isopentenyl-diphosphate Delta3-Delta2-isomerase (reversible), EC 5.3.3.2
   Dimethylallyl_diphosphate + 0.000259457 prot_G01342 -> [PR0101] Isopentenyl_diphosphate  (chloroplast)
   Genes: ATAre_6_5G24100
   Rhea 23284, 23285; KEGG R01123; MetaNetX MNXR100796

12. dimethylallyl diphosphate:ferredoxin oxidoreductase, EC 1.17.7.4
   2 H+, proton + 2 Reduced ferredoxin + [PR0101] 1-Hydroxy-2-methyl-2-butenyl_4-diphosphate + 3.32575 prot_G01028 -> H2O, water + 2 Oxidized ferredoxin + Dimethylallyl_diphosphate  (chloroplast)
   Genes: ATAre_6_4G41540
   KEGG R08210; MetaNetX MNXR111778

13. 2-C-methyl-D-erythritol 4-phosphate cytidylyltransferase, EC 2.7.7.60
   H+, proton + 2-C-Methyl-D-erythritol_4-phosphate + Cytidine triphosphate + 0.310545 prot_G00521 -> Diphosphate, Pyrophosphate + 4-Cytidine_5-diphospho-2-C-methyl-D-erythritol  (chloroplast)
   Genes: ATAre_6_2G11400
   Rhea 13429, 13430; KEGG R05633; MetaNetX MNXR153215

14. 2-C-methyl-D-erythritol_4-phosphate_cytidylyltransferase (reversible), EC 2.7.7.60
   Diphosphate, Pyrophosphate + 4-Cytidine_5-diphospho-2-C-methyl-D-erythritol + 0.310545 prot_G00521 -> H+, proton + 2-C-Methyl-D-erythritol_4-phosphate + Cytidine triphosphate  (chloroplast)
   Genes: ATAre_6_2G11400
   Rhea 13429, 13430; KEGG R05633; MetaNetX MNXR153215

15. 2-Phospho-4-(cytidine 5'-diphospho)-2-C-methyl-D-erythritol CMP-lyase (cyclizing), EC 4.6.1.12
   2-Phospho-4-cytidine_5-diphospho-2-C-methyl-D-erythritol + 2.29444 prot_G00266 -> 2-C-Methyl-D-erythritol 2 4-cyclodiphosphate + Cytidine 5-monophosphate  (chloroplast)
   Genes: ATAre_6_1G56150
   Rhea 23864, 23865; KEGG R05637; MetaNetX MNXR188381

Genes: ATAre_6_2G26050, ATAre_6_5G60790, ATAre_6_3G30640, ATAre_6_4G22930, ATAre_6_2G11400, ATAre_6_3G11840, ATAre_6_5G24100, ATAre_6_1G56150, ATAre_6_4G41540